Threonine and Lysine Metabolism in Pseudomonas aeruginosa PAO1
Subsystem of pair3_60-190GAP (csiro/PLUM), a genome-scale metabolic model of Pseudomonas aeruginosa PAO1. It holds 12 reactions and 18 genes.
The model file names no subsystems; reactions are grouped by the subsystem or pathway that their identifiers have in BiGG, VMH, KEGG or MetaCyc, so a group may be only a fragment of its pathway.

1. aspartate kinase (ASPK), EC 2.7.2.4
   L-Aspartate + ATP <-> 4-Phospho-L-aspartate + ADP  (cytosol)
   Genes: lysC [PA0904]

2. aspartate-semialdehyde dehydrogenase (ASAD), EC 1.2.1.11
   L-Aspartate 4-semialdehyde + Nicotinamide adenine dinucleotide phosphate + Phosphate <-> 4-Phospho-L-aspartate + H+ + Nicotinamide adenine dinucleotide phosphate - reduced  (cytosol)
   Genes: PA3116 or asd [PA3117]

3. diaminopimelate decarboxylase (DAPDC), EC 4.1.1.20
   meso-2,6-Diaminoheptanedioate + H+ -> CO2 + L-Lysine  (cytosol)
   Genes: lysA [PA5277]

4. lysine decarboxylase (LYSDC), EC 4.1.1.18
   H+ + L-Lysine -> 1,5-Diaminopentane + CO2  (cytosol)
   Genes: ldcA [PA1818]

5. homoserine dehydrogenase (NADPH) (HSDy), EC 1.1.1.3
   L-Homoserine + Nicotinamide adenine dinucleotide phosphate <-> L-Aspartate 4-semialdehyde + H+ + Nicotinamide adenine dinucleotide phosphate - reduced  (cytosol)
   Genes: hom [PA3736]

6. dihydrodipicolinate synthase (DHDPS)
   L-Aspartate 4-semialdehyde + Pyruvate -> 2,3-Dihydrodipicolinate + 2 H2O + H+  (cytosol)
   Genes: PA4188 or PA1254 or PA0223 or dapA [PA1010]

7. dihydrodipicolinate reductase (NADPH) (DHDPRy), EC 1.3.1.26
   2,3-Dihydrodipicolinate + H+ + Nicotinamide adenine dinucleotide phosphate - reduced -> Nicotinamide adenine dinucleotide phosphate + 2,3,4,5-Tetrahydrodipicolinate  (cytosol)
   Genes: dapB [PA4759]

8. tetrahydropicolinate succinylase (THDPS), EC 2.3.1.117
   H2O + Succinyl-CoA + 2,3,4,5-Tetrahydrodipicolinate -> Coenzyme A + N-Succinyl-2-L-amino-6-oxoheptanedioate  (cytosol)
   Genes: dapD [PA3666]

9. succinyldiaminopimelate transaminase (SDPTA), EC 2.6.1.17
   2-Oxoglutarate + N-Succinyl-LL-2,6-diaminoheptanedioate <-> L-Glutamate + N-Succinyl-2-L-amino-6-oxoheptanedioate  (cytosol)
   Genes: PA3659

10. homoserine kinase (HSK), EC 2.7.1.39
   ATP + L-Homoserine -> ADP + H+ + O-Phospho-L-homoserine  (cytosol)
   Genes: thrB [PA5495] or thrH [PA1757]

11. threonine synthase (THRS), EC 4.2.3.1
   H2O + O-Phospho-L-homoserine -> Phosphate + L-Threonine  (cytosol)
   Genes: thrC [PA3735]

12. threonine aldolase (THRA), EC 4.1.2.48, 4.1.2.5
   L-Threonine <-> Acetaldehyde + Glycine  (cytosol)
   Genes: ltaA [PA5413] or PA0902